AGORA2 Salmonella enterica subsp enterica serovar Typhimurium str STm3: Lysine metabolism
Organism: Salmonella enterica subsp enterica serovar Typhimurium str STm3
22 reactions and 24 genes.

- 2-oxoadipate(2-) + CoA + NAD+ → CO2 + glutaryl-CoA(5-) + NADH in the cytosol. 2-oxodipate:lipoamide 2-oxidoreductase(decarboxylating and acceptor-succinylating), encoded by WP_000972957.1.
- N2-Acetyl-L-aminoadipyl-delta-phosphate + NADPH → N2-Acetyl-L-aminoadipate semialdehyde + NADP+ + phosphate in the cytosol. Lysine biosynthesis AAA pathway 2/AcetylCoA to Lysine, encoded by B573_RS42290 or WP_000799940.1 or WP_001289141.1.
- H2O + Lysopine + NADP+ ⇌ H+ + L-lysine + NADPH + Pyruvate in the cytosol. N2-(D-1-carboxylethyl)-L-lysine:NADP+ oxidoreductase (L-lysine-forming), encoded by WP_000412195.1 or B573_RS29350.
- L-lysine ⇌ (3S)-3,6-Diaminohexanoate in the cytosol. Lysine 2,3-aminomutase (EC 5.4.3.2), encoded by B573_RS50035.
- H+ + L-lysine → 1,5-Diaminopentane + CO2 in the cytosol. lysine decarboxylase (EC 4.1.1.18), encoded by (WP_001278579.1 or WP_000978690.1) or B573_RS35645 or B573_RS32120.
- 1,5-Diaminopentane + 2-Oxoglutarate → L-glutamate + H2O + H+ + Piperideine in the cytosol. Cadaverine aminotranferase, no gene assigned.
- 5-Aminopentanoate + 2-Oxoglutarate ⇌ L-glutamate + 5-Oxopentanoate in the cytosol. 5-aminopentanoate:2-oxoglutarate aminotransferase (EC 2.6.1.48), no gene assigned.
- 2-Oxoglutarate + N-Succinyl-LL-2,6-diaminoheptanedioate ⇌ L-glutamate + N-Succinyl-2-L-amino-6-oxoheptanedioate in the cytosol. succinyldiaminopimelate transaminase (EC 2.6.1.17), encoded by 1218145.3.3429_8.peg.
- H2O + NAD+ + 5-Oxopentanoate ⇌ Glutarate + 2 H+ + NADH in the cytosol. glutarate-semialdehyde:NAD+ oxidoreductase (EC 1.2.1.20), no gene assigned.
- ATP + CoA + Glutarate → ADP + glutaryl-CoA(5-) + phosphate in the cytosol. glutaryl-CoA synthetase (EC 6.2.1.6), no gene assigned.
- 2 H2O + NAD+ + Piperideine → 5-Aminopentanoate + H+ + NADH in the cytosol. Piperideine dehydrogenase (EC 1.5.1), no gene assigned.
- L-lysine ⇌ D-lysine in the cytosol. Lysine racemase, encoded by B573_RS39180 or B573_RS31445.
- D-lysine ⇌ 2,5-Diaminohexanoate in the cytosol. D-2,6-Diaminohexanoic acid 5,6-aminomutase, encoded by WP_000045268.1.
- L-Aspartate 4-semialdehyde + Pyruvate ⇌ 4-hydroxy-tetrahydrodipicolinate + H2O + H+ in the cytosol. 4-hydroxy-tetrahydrodipicolinate synthase, encoded by 1218145.3.2517.peg.
- 4-hydroxy-tetrahydrodipicolinate + H+ + NADH ⇌ H2O + NAD+ + 2,3,4,5-Tetrahydrodipicolinate in the cytosol. 4-hydroxy-tetrahydrodipicolinate reductase, encoded by 1218145.3.9.peg.
- H2O + Succinyl-CoA + 2,3,4,5-Tetrahydrodipicolinate → CoA + N-Succinyl-2-L-amino-6-oxoheptanedioate in the cytosol. tetrahydrodipicolinate succinylase (EC 2.3.1.117), encoded by 1218145.3.177.peg.
- H2O + N6-Acetyl-LL-2,6-diaminoheptanedioate ⇌ LL-2,6-Diaminoheptanedioate + Acetate in the cytosol. N-acetyl-L,L-diaminopimelate deacetylase (EC 3.5.1.47), encoded by 1218145.3.3932_17.peg.
- LL-2,6-Diaminoheptanedioate ⇌ meso-2,6-Diaminoheptanedioate in the cytosol. diaminopimelate epimerase (EC 5.1.1.7), encoded by B573_RS31615 or WP_001160671.1.
- meso-2,6-Diaminoheptanedioate + H+ → CO2 + L-lysine in the cytosol. diaminopimelate decarboxylase (EC 4.1.1.20), encoded by 1218145.3.2224_21.peg.
- S-Adenosyl-L-methionine + Peptidyl-L-lysine → Protein N6-Methyl-L-Lysine + S-Adenosyl-L-homocysteine in the cytosol. HMR 6975 (EC 2.1.1.43), encoded by B573_RS38625.
- Protein N6-Methyl-L-Lysine + S-Adenosyl-L-methionine → Protein N6,N6-dimethyl-L-lysine + S-Adenosyl-L-homocysteine in the cytosol. S-Adenosyl-L-Methionine:Cytochrome-C-L-Lysine N6-Methyltransferase (EC 2.1.1.43), encoded by B573_RS38625.
- H2O + N-Succinyl-LL-2,6-diaminoheptanedioate → LL-2,6-Diaminoheptanedioate + Succinate in the cytosol. succinyl-diaminopimelate desuccinylase (EC 3.5.1.18), encoded by 1218145.3.2511.peg.